Aminoacyl-tRNA biosynthesis - Heyndrickxia coagulans DSM 1 = ATCC 7050
KEGG pathway bcoa00970
Organism: Heyndrickxia coagulans DSM 1 = ATCC 7050 (Prokaryotes > Bacteria > Bacilli > Heyndrickxia)
The steps and any description are KEGG's general ones. This genome's genes are matched to them by orthology.
Class: Genetic Information Processing > Translation

[Reactions]
* L-Tyrosine => L-Tyrosyl-tRNA(Tyr). ATP + L-Tyrosine + tRNA(Tyr) <=> AMP + Diphosphate + L-Tyrosyl-tRNA(Tyr) (R02918, EC 6.1.1.1). Catalysed by tyrosyl-tRNA synthetase: tyrS (BF29_1081).
* L-Alanine => L-Alanyl-tRNA. ATP + L-Alanine + tRNA(Ala) <=> AMP + Diphosphate + L-Alanyl-tRNA (R03038, EC 6.1.1.7). Catalysed by alanyl-tRNA synthetase: alaS (BF29_853).
* L-Arginine => L-Arginyl-tRNA(Arg). ATP + L-Arginine + tRNA(Arg) <=> AMP + Diphosphate + L-Arginyl-tRNA(Arg) (R03646, EC 6.1.1.19). Catalysed by arginyl-tRNA synthetase: argS (BF29_2098).
* L-Asparagine => L-Asparaginyl-tRNA(Asn). ATP + L-Asparagine + tRNA(Asn) <=> AMP + Diphosphate + L-Asparaginyl-tRNA(Asn) (R03648, EC 6.1.1.22). Catalysed by asparaginyl-tRNA synthetase: asnS (BF29_576).
* L-Asparaginyl-tRNA(Asn) => L-Aspartyl-tRNA(Asn). L-Asparaginyl-tRNA(Asn) + L-Glutamate + Orthophosphate + ADP <=> L-Aspartyl-tRNA(Asn) + L-Glutamine + ATP + H2O (R04212, EC 6.3.5.6). Catalysed by aspartyl-tRNA(Asn)/glutamyl-tRNA(Gln) amidotransferase subunit A: gatA (BF29_1839); aspartyl-tRNA(Asn)/glutamyl-tRNA(Gln) amidotransferase subunit B: gatB (BF29_1838); aspartyl-tRNA(Asn)/glutamyl-tRNA(Gln) amidotransferase subunit C: gatC (BF29_1840).
* L-Cysteine => L-Cysteinyl-tRNA(Cys). ATP + L-Cysteine + tRNA(Cys) <=> AMP + Diphosphate + L-Cysteinyl-tRNA(Cys) (R03650, EC 6.1.1.16). Catalysed by cysteinyl-tRNA synthetase: cysS (BF29_2394).
* L-Glutamate => L-Glutamyl-tRNA(Gln). ATP + L-Glutamate + tRNA(Gln) <=> AMP + Diphosphate + L-Glutamyl-tRNA(Gln) (R03651, EC 6.1.1.24). Catalysed by nondiscriminating glutamyl-tRNA synthetase: gltX (BF29_2392).
* Glutaminyl-tRNA => L-Glutamyl-tRNA(Gln). Glutaminyl-tRNA + L-Glutamate + Orthophosphate + ADP <=> L-Glutamyl-tRNA(Gln) + L-Glutamine + ATP + H2O (R03905, EC 6.3.5.7). Catalysed by aspartyl-tRNA(Asn)/glutamyl-tRNA(Gln) amidotransferase subunit A: gatA; aspartyl-tRNA(Asn)/glutamyl-tRNA(Gln) amidotransferase subunit B: gatB; aspartyl-tRNA(Asn)/glutamyl-tRNA(Gln) amidotransferase subunit C: gatC.
* Glycine => Glycyl-tRNA(Gly). ATP + Glycine + tRNA(Gly) <=> AMP + Diphosphate + Glycyl-tRNA(Gly) (R03654, EC 6.1.1.14). Catalysed by glycyl-tRNA synthetase: glyS (BF29_2819).
* L-Histidine => L-Histidyl-tRNA(His). ATP + L-Histidine + tRNA(His) <=> AMP + Diphosphate + L-Histidyl-tRNA(His) (R03655, EC 6.1.1.21). Catalysed by histidyl-tRNA synthetase: hisS (BF29_893).
* L-Isoleucine => L-Isoleucyl-tRNA(Ile). ATP + L-Isoleucine + tRNA(Ile) <=> AMP + Diphosphate + L-Isoleucyl-tRNA(Ile) (R03656, EC 6.1.1.5). Catalysed by isoleucyl-tRNA synthetase: ileS (BF29_78).
* L-Leucine => L-Leucyl-tRNA. ATP + L-Leucine + tRNA(Leu) <=> AMP + Diphosphate + L-Leucyl-tRNA (R03657, EC 6.1.1.4). Catalysed by leucyl-tRNA synthetase: leuS (BF29_1131).
* L-Lysine => L-Lysyl-tRNA. ATP + L-Lysine + tRNA(Lys) <=> AMP + Diphosphate + L-Lysyl-tRNA (R03658, EC 6.1.1.6). Catalysed by lysyl-tRNA synthetase, class II: lysS (BF29_2341).
* L-Methionine => L-Methionyl-tRNA. ATP + L-Methionine + tRNA(Met) <=> AMP + Diphosphate + L-Methionyl-tRNA (R03659, EC 6.1.1.10). Catalysed by methionyl-tRNA synthetase: metG (BF29_2300).
* L-Methionyl-tRNA + 10-Formyltetrahydrofolate <=> Tetrahydrofolate + N-Formylmethionyl-tRNA (R03940, EC 2.1.2.9). Catalysed by methionyl-tRNA formyltransferase: fmt (BF29_113).
* L-Phenylalanine => L-Phenylalanyl-tRNA(Phe). ATP + L-Phenylalanine + tRNA(Phe) <=> AMP + Diphosphate + L-Phenylalanyl-tRNA(Phe) (R03660, EC 6.1.1.20). Catalysed by phenylalanyl-tRNA synthetase alpha chain: pheS (BF29_1007); phenylalanyl-tRNA synthetase beta chain: pheT (BF29_1006).
* L-Proline => L-Prolyl-tRNA(Pro). ATP + L-Proline + tRNA(Pro) <=> AMP + Diphosphate + L-Prolyl-tRNA(Pro) (R03661, EC 6.1.1.15). Catalysed by prolyl-tRNA synthetase: proS (BF29_198).
* L-Serine => L-Seryl-tRNA(Ser). ATP + L-Serine + tRNA(Ser) <=> AMP + Diphosphate + L-Seryl-tRNA(Ser) (R03662, EC 6.1.1.11). Catalysed by seryl-tRNA synthetase: serS (BF29_2364).
* L-Threonine => L-Threonyl-tRNA(Thr). ATP + L-Threonine + tRNA(Thr) <=> AMP + Diphosphate + L-Threonyl-tRNA(Thr) (R03663, EC 6.1.1.3). Catalysed by threonyl-tRNA synthetase: thrS (BF29_1027).
* L-Tryptophan => L-Tryptophanyl-tRNA(Trp). ATP + L-Tryptophan + tRNA(Trp) <=> AMP + Diphosphate + L-Tryptophanyl-tRNA(Trp) (R03664, EC 6.1.1.2). Catalysed by tryptophanyl-tRNA synthetase: trpS (BF29_3358).
* L-Valine => L-Valyl-tRNA(Val). ATP + L-Valine + tRNA(Val) <=> AMP + Diphosphate + L-Valyl-tRNA(Val) (R03665, EC 6.1.1.9). Catalysed by valyl-tRNA synthetase: valS (BF29_953).
* L-Aspartate => L-Aspartyl-tRNA(Asp). tRNA(Asp) + L-Aspartate + ATP <=> L-Aspartyl-tRNA(Asp) + Diphosphate + AMP (R05577, EC 6.1.1.12). Catalysed by aspartyl-tRNA synthetase: aspS (BF29_892).
* L-Glutamate => L-Glutamyl-tRNA(Glu). tRNA(Glu) + L-Glutamate + ATP <=> L-Glutamyl-tRNA(Glu) + Diphosphate + AMP (R05578, EC 6.1.1.24). Catalysed by nondiscriminating glutamyl-tRNA synthetase: gltX.
* L-Serine => L-Seryl-tRNA(Sec). ATP + L-Serine + tRNA(Sec) <=> AMP + Diphosphate + L-Seryl-tRNA(Sec) (R08218, EC 6.1.1.11). Catalysed by seryl-tRNA synthetase: serS.

[Other genes on the map]
* BF29_1177: tRNA-Ala [K14218]
* BF29_1237: tRNA-Ala [K14218]
* BF29_1238: tRNA-Ala [K14218]
* BF29_2284: tRNA-Ala [K14218]
* BF29_2353: tRNA-Ala [K14218]
* BF29_2380: tRNA-Ala [K14218]
* BF29_1179: tRNA-Arg [K14219]
* BF29_1579: tRNA-Arg [K14219]
* BF29_1972: tRNA-Arg [K14219]
* BF29_2351: tRNA-Arg [K14219]
* BF29_3269: tRNA-Arg [K14219]
* BF29_972: tRNA-Arg [K14219]
* BF29_1167: tRNA-Asn [K14220]
* BF29_1445: tRNA-Asn [K14220]
* BF29_1981: tRNA-Asn [K14220]
* BF29_2478: tRNA-Asn [K14220]
* BF29_1172: tRNA-Asp [K14221]
* BF29_1440: tRNA-Asp [K14221]
* BF29_1978: tRNA-Asp [K14221]
* BF29_2242: tRNA-Asp [K14221]
* BF29_1431: tRNA-Cys [K14222]
* BF29_1433: tRNA-Gln [K14223]
* BF29_1977: tRNA-Gln [K14223]
* BF29_2484: tRNA-Gln [K14223]
* BF29_1165: tRNA-Glu [K14224]
* BF29_1443: tRNA-Glu [K14224]
* BF29_1979: tRNA-Glu [K14224]
* BF29_2480: tRNA-Glu [K14224]
* BF29_1169: tRNA-Gly [K14225]
* BF29_1181: tRNA-Gly [K14225]
* BF29_1432: tRNA-Gly [K14225]
* BF29_1969: tRNA-Gly [K14225]
* BF29_1974: tRNA-Gly [K14225]
* BF29_2349: tRNA-Gly [K14225]
* BF29_2486: tRNA-Gly [K14225]
* BF29_1170: tRNA-His [K14226]
* BF29_1434: tRNA-His [K14226]
* BF29_1168: tRNA-Ile [K14227]
* BF29_2283: tRNA-Ile [K14227]
* BF29_2379: tRNA-Ile [K14227]
* BF29_1180: tRNA-Leu [K14228]
* BF29_1182: tRNA-Leu [K14228]
* BF29_1207: tRNA-Leu [K14228]
* BF29_1425: tRNA-Leu [K14228]
* BF29_1430: tRNA-Leu [K14228]
* BF29_1973: tRNA-Leu [K14228]
* BF29_1975: tRNA-Leu [K14228]
* BF29_2350: tRNA-Leu [K14228]
* BF29_1183: tRNA-Lys [K14229]
* BF29_1976: tRNA-Lys [K14229]
* BF29_2348: tRNA-Lys [K14229]
* BF29_2485: tRNA-Lys [K14229]
* BF29_3070: tRNA-Lys [K14229]
* BF29_1173: tRNA-Met [K14230]
* BF29_1175: tRNA-Met [K14230]
* BF29_1176: tRNA-Met [K14230]
* BF29_1441: tRNA-Met [K14230]
* BF29_1962: tRNA-Met [K14230]
* BF29_2326: tRNA-Met [K14230]
* BF29_1171: tRNA-Phe [K14231]
* BF29_1439: tRNA-Phe [K14231]
* BF29_2241: tRNA-Phe [K14231]
* BF29_1178: tRNA-Pro [K14232]
* BF29_1218: tRNA-Pro [K14232]
* BF29_1970: tRNA-Pro [K14232]
* BF29_2352: tRNA-Pro [K14232]
* BF29_1166: tRNA-Ser [K14233]
* BF29_1174: tRNA-Ser [K14233]
* BF29_1444: tRNA-Ser [K14233]
* BF29_1980: tRNA-Ser [K14233]
* BF29_2366: tRNA-Ser [K14233]
* BF29_3133: tRNA-Ser [K14233]
* BF29_1437: tRNA-Thr [K14234]
* BF29_2479: tRNA-Thr [K14234]
* BF29_2482: tRNA-Thr [K14234]
* BF29_3134: tRNA-Thr [K14234]
* BF29_1435: tRNA-Trp [K14235]
* BF29_1436: tRNA-Tyr [K14236]
* BF29_2483: tRNA-Tyr [K14236]
* BF29_1184: tRNA-Val [K14237]
* BF29_1442: tRNA-Val [K14237]
* BF29_2347: tRNA-Val [K14237]
* BF29_2481: tRNA-Val [K14237]
* BF29_3413: tRNA-Val [K14237]
